One subsystem of AGORA2 Escherichia coli KTE117, a genome-scale metabolic model of Escherichia coli KTE117, version 2.01: 6 reactions and 8 genes.

1. Carnityl-CoA dehydratse, EC 4.2.1.149
   L-Carnitinyl-CoA ⇌ crotonobetainyl-CoA + H2O  (cytosol)
   Genes: WIG_RS21655 or WP_001295419.1

2. 2,3-dihydroxybenzoate adenylate synthase, EC 2.7.7.58
   2,3-Dihydroxybenzoate + ATP + H+ → (2,3-Dihydroxybenzoyl)adenylate + Diphosphate  (cytosol)
   Genes: WIG_RS18915

3. Protein arginine iminohydrolase
   L-Arginyl-Protein + H2O + H+ ⇌ Ammonium + Protein L-citrulline  (cytosol)
   Genes: WIG_RS19405

4. NADPH protein-disulfide oxidoreductase
   NADP+ + Protein dithiol ⇌ H+ + NADPH + Protein disulfide  (cytosol)
   Genes: WIG_RS01485

5. triphosphoribosyl-dephospho-CoA synthase
   ATP + Dephospho-CoA + H+ ⇌ Adenine + 2-(5-triphosphoribosyl)-3-dephospho-CoA  (cytosol)
   Genes: WIG_RS09460 or WP_001295473.1

6. Peptide-methionine thioredoxin-disulfide S-oxidoreductase
   H2O + Peptide-L-methionine + Oxidized thioredoxin ⇌ Peptide-L-methionine (R)-S-oxide + Reduced thioredoxin  (cytosol)
   Genes: WIG_RS12850

Genes: WIG_RS21655, WP_001295419.1, WIG_RS18915, WIG_RS19405, WIG_RS01485, WIG_RS09460, WP_001295473.1, WIG_RS12850

Subsystem: Others